Others in Escherichia coli MS 124 1
Subsystem of AGORA2 Escherichia coli MS 124 1, a genome-scale metabolic model of Escherichia coli MS 124 1, version 2.01. It holds 6 reactions and 8 genes.

1. Carnityl-CoA dehydratse (CRNCDH), EC 4.2.1.149
   L-Carnitinyl-CoA ⇌ crotonobetainyl-CoA + H2O  (cytosol)
   Genes: WP_000004404.1 or HMPREF9347_RS09685

2. 2,3-dihydroxybenzoate adenylate synthase (DHBS), EC 2.7.7.58
   2,3-Dihydroxybenzoate + ATP + H+ → (2,3-Dihydroxybenzoyl)adenylate + Diphosphate  (cytosol)
   Genes: HMPREF9347_RS22570

3. Protein arginine iminohydrolase (PARGIH)
   L-Arginyl-Protein + H2O + H+ ⇌ Ammonium + Protein L-citrulline  (cytosol)
   Genes: HMPREF9347_RS24295

4. NADPH protein-disulfide oxidoreductase (PRODTHLOX)
   NADP+ + Protein dithiol ⇌ H+ + NADPH + Protein disulfide  (cytosol)
   Genes: HMPREF9347_RS20500

5. triphosphoribosyl-dephospho-CoA synthase (TPRDPCOAS)
   ATP + Dephospho-CoA + H+ ⇌ Adenine + 2-(5-triphosphoribosyl)-3-dephospho-CoA  (cytosol)
   Genes: HMPREF9347_RS19195 or WP_001295473.1

6. Peptide-methionine thioredoxin-disulfide S-oxidoreductase (TRDOXOX)
   H2O + Peptide-L-methionine + Oxidized thioredoxin ⇌ Peptide-L-methionine (R)-S-oxide + Reduced thioredoxin  (cytosol)
   Genes: HMPREF9347_RS14520